Cardiolipin Biosynthesis CL(i-13:0/i-13:0/i-14:0/i-14:0) (SMP0057358, PW058279)

Organism: Homo sapiens
Category: Disease

Summary:
Cardiolipin (CL) is an important component of the inner mitochondrial membrane where it constitutes about 20% of the total lipid composition. It is essential for the optimal function of numerous enzymes that are involved in mitochondrial energy metabolism. (Wikipedia) Cardiolipin biosynthesis occurs mainly in the mitochondria, but there also exists an alternative synthesis route for CDP-diacylglycerol that takes place in the endoplasmic reticulum. This second route may supplement this pathway. All membrane-localized enzymes are coloured dark green in the image. First, dihydroxyacetone phosphate (or glycerone phosphate) from glycolysis is used by the cytosolic enzyme glycerol-3-phosphate dehydrogenase [NAD(+)] to synthesize sn-glycerol 3-phosphate. Second, the mitochondrial outer membrane enzyme glycerol-3-phosphate acyltransferase esterifies an acyl-group to the sn-1 position of sn-glycerol 3-phosphate to form 1-acyl-sn-glycerol 3-phosphate (lysophosphatidic acid or LPA). Third, the enzyme 1-acyl-sn-glycerol-3-phosphate acyltransferase converts LPA into phosphatidic acid (PA or 1,2-diacyl-sn-glycerol 3-phosphate) by esterifying an acyl-group to the sn-2 position of the glycerol backbone. PA is then transferred to the inner mitochondrial membrane to continue cardiolipin synthesis. Fourth, magnesium-dependent phosphatidate cytidylyltransferase catalyzes the conversion of PA into CDP-diacylglycerol. Fifth, CDP-diacylglycerol--glycerol-3-phosphate 3-phosphatidyltransferase synthesizes phosphatidylglycerophosphate (PGP). Sixth, phosphatidylglycerophosphatase and protein-tyrosine phosphatase dephosphorylates PGP to form phosphatidylglycerol (PG). Last, cardiolipin synthase catalyzes the synthesis of cardiolipin by transferring a phosphatidyl group from a second CDP-diacylglycerol to PG. It requires a divalent metal cation cofactor. Newly synthesized cardiolipins undergo remodeling, a process carried out by the enzyme tafazzin. A mutated tafazzin gene disrupts this post-synthetic remodeling and causes Barth syndrome (BTHS), an X-linked human disease (PMID: 16973164). BTHS patients seem to lack acyl specificity and consequently, many potential cardiolipin species can exist (PMID: 16226238).

Steps:
1. NADH + Dihydroxyacetone phosphate + Hydrogen Ion => NAD + Glycerol 3-phosphate; enzyme: Glycerol-3-phosphate dehydrogenase [NAD(+)], cytoplasmic (GPD1)
2. Isotridecanoyl-CoA + Glycerol 3-phosphate => Coenzyme A + LPA(i-13:0/0:0); enzyme: Glycerol-3-phosphate acyltransferase 1, mitochondrial (GPAM)
3. LPA(i-13:0/0:0) + Isotridecanoyl-CoA => Coenzyme A + PA(i-13:0/i-13:0); enzyme: 1-acyl-sn-glycerol-3-phosphate acyltransferase epsilon (AGPAT5)
4. Cytidine triphosphate + PA(i-13:0/i-13:0) => CDP-DG(i-13:0/i-13:0) + Pyrophosphate; enzyme: Phosphatidate cytidylyltransferase 2 (CDS2); EC 2.7.7.41
5. CDP-DG(i-13:0/i-13:0) + Glycerol 3-phosphate => Cytidine monophosphate + PGP(i-13:0/i-13:0); enzyme: CDP-diacylglycerol--glycerol-3-phosphate 3-phosphatidyltransferase, mitochondrial (PGS1); EC 2.7.8.5
6. Water + PGP(i-13:0/i-13:0) => Phosphate + PG(i-13:0/i-13:0); enzyme: Phosphatidylglycerophosphatase and protein-tyrosine phosphatase 1 (PTPMT1)
7. CDP-DG(i-14:0/i-14:0) + PG(i-13:0/i-13:0) => CL(i-13:0/i-13:0/i-14:0/i-14:0) + Cytidine monophosphate; enzyme: Cardiolipin synthase (CRLS1)

Linked pathways:
Glycolysis via Dihydroxyacetone phosphate

Proteins:
Phosphatidate cytidylyltransferase 2 (CDS2, O95674); Cardiolipin synthase (CRLS1, Q9UJA2); CDP-diacylglycerol--glycerol-3-phosphate 3-phosphatidyltransferase, mitochondrial (PGS1, Q32NB8); Glycerol-3-phosphate acyltransferase 1, mitochondrial (GPAM, Q9HCL2); Glycerol-3-phosphate dehydrogenase [NAD(+)], cytoplasmic (GPD1, P21695); Phosphatidylglycerophosphatase and protein-tyrosine phosphatase 1 (PTPMT1, Q8WUK0); 1-acyl-sn-glycerol-3-phosphate acyltransferase epsilon (AGPAT5, Q9NUQ2)

Metabolites:
CDP-DG(i-13:0/i-13:0); CDP-DG(i-14:0/i-14:0); CL(i-13:0/i-13:0/i-14:0/i-14:0); Coenzyme A; Cytidine monophosphate; Cytidine triphosphate; Dihydroxyacetone phosphate; Glycerol 3-phosphate; Hydrogen Ion; Isotridecanoyl-CoA; LPA(i-13:0/0:0); NAD; NADH; PA(i-13:0/i-13:0); PG(i-13:0/i-13:0); PGP(i-13:0/i-13:0); Phosphate; Pyrophosphate; Water

References:
PMID 16678169, PMID 21173190, PMID 22409430, PMID 18238778, PMID 16460752, PMID 24549054, PMID 7772607, PMID 14702039, PMID 17974005